KBase model GCF_000196695.1: Peptidoglycan biosynthesis
Organism: Rhodococcus equi 103S
7 reactions and 7 genes.
The model file names no subsystems; reactions are grouped by the subsystem or pathway that their identifiers have in BiGG, VMH, KEGG or MetaCyc, so a group may be only a fragment of its pathway.

- H2O + Bactoprenyl diphosphate => Phosphate + 2 H+ + Undecaprenylphosphate in the cytosol. Undecaprenyl-diphosphate phosphohydrolase (EC 3.6.1.27), encoded by REQ_RS11230.
- Undecaprenylphosphate + UDPMurAc(oyl-L-Ala-D-gamma-Glu-L-Lys-D-Ala-D-Ala) <=> UMP + MurAc(oyl-L-Ala-D-gamma-Glu-L-Lys-D-Ala-D-Ala)-diphospho- undecaprenol in the cytosol. UDPMurAc(oyl-L-Ala-D-gamma-Glu-L-Lys-D-Ala-D-Ala):undecaprenyl-phosphate phospho-N-acetylmuramoyl-pentapeptide-transferase (EC 2.7.8.13), encoded by REQ_RS13615.
- Undecaprenylphosphate + UDP-N-acetylmuramoyl-L-alanyl-D-glutamyl-6-carboxy-L-lysyl-D-alanyl- D-alanine <=> UMP + Undecaprenyl-diphospho-N-acetylmuramoyl-L-alanyl-D-glutamyl-meso-2-6-diaminopimeloyl-D-alanyl-D-alanine in the cytosol. UDP-N-acetylmuramoyl-L-alanyl-gamma-D-glutamyl-meso-2,6-diaminopimeloyl-D-alanyl-D-alanine:undecaprenyl-phosphate phospho-N-acetylmuramoyl-pentapeptide-transferase (EC 2.7.8.13), encoded by REQ_RS13615.
- UDP-N-acetylglucosamine + Undecaprenyl-diphospho-N-acetylmuramoyl-L-alanyl-D-glutamyl-meso-2-6-diaminopimeloyl-D-alanyl-D-alanine <=> UDP + Undecaprenyl-diphospho-N-acetylmuramoyl--N-acetylglucosamine-L-ala-D-glu-meso-2-6-diaminopimeloyl-D-ala-D-ala in the cytosol. UDP-N-acetyl-D-glucosamine:undecaprenyl-diphospho-N-acetylmuramoyl-L-alanyl-gamma-D-glutamyl-meso-2,6-diaminopimeloyl-D-alanyl-D-alanine 4-beta-N-acetylglucosaminlytransferase (EC 2.4.1.227), encoded by REQ_RS13600.
- ATP + NH3 + Undecaprenyl-diphospho-N-acetylmuramoyl--N-acetylglucosamine-L-ala-D-glu-meso-2-6-diaminopimeloyl-D-ala-D-ala => ADP + Phosphate + H+ + Undecaprenyl-diphospho-N-acetylmuramoyl-(N-acetylglucosamine)-L-alanyl-D-glutaminyl-meso-2,6-diaminopimeloyl-D-alanyl-D-alanine in the cytosol. Undecaprenyl-diphospho-N-acetylmuramoyl-(N-acetylglucosamine)- (EC 6.3.1.2), encoded by REQ_RS19390 and REQ_RS20930 and REQ_RS13950 and REQ_RS14025.
- UDP-N-acetylglucosamine + MurAc(oyl-L-Ala-D-gamma-Glu-L-Lys-D-Ala-D-Ala)-diphospho- undecaprenol <=> UDP + Undecaprenyl-diphospho-N-acetylmuramoyl-(N-acetylglucosamine)-L-alanyl-gamma-D-glutamyl-L-lysyl-D-alanyl-D-alanine in the cytosol. UDP-N-acetyl-D-glucosamine:N-acetyl-alpha-D-muramyl(oyl-L-Ala-gamma-D-Glu-L-Lys-D-Ala-D-Ala)-diphosphoundecaprenol 4-beta-N-acetylglucosaminlytransferase (EC 2.4.1.227), encoded by REQ_RS13600.
- ATP + NH3 + Undecaprenyl-diphospho-N-acetylmuramoyl-(N-acetylglucosamine)-L-alanyl-gamma-D-glutamyl-L-lysyl-D-alanyl-D-alanine => ADP + Phosphate + H+ + Undecaprenyl-diphospho-N-acetylmuramoyl-(N-acetylglucosamine)-L-alanyl-D-isoglutaminyl-L-lysyl-D-alanyl-D-alanine in the cytosol. Undecaprenyl-diphospho-N-acetylmuramoyl-(N-acetylglucosamine)-L-alanyl-gamma-D-glutamyl-L-lysyl-D-alanyl-D-alanine:ammonia ligase (ADP-forming) (EC 6.3.5.-), encoded by REQ_RS19390 and REQ_RS20930 and REQ_RS13950 and REQ_RS14025.